Galactose metabolism in Escherichia coli MP021561 2
Subsystem of AGORA2 Escherichia coli MP021561 2, a genome-scale metabolic model of Escherichia coli MP021561 2, version 2.01. It holds 14 reactions and 23 genes.

- 6-Phospho-D-galactose ⇌ D-Tagatose 6-phosphate in the cytosol. galactose-6-phosphate isomerase (EC 5.3.1.26), encoded by WP_000151748.1 or ECMP0215612_RS02270.
- Galactitol 1-phosphate + NAD+ ⇌ H+ + NADH + D-Tagatose 6-phosphate in the cytosol. Galactitol-1-phosphate dehydrogenase (EC 1.1.1.251), encoded by (ECMP0215612_RS13710 or WP_000844219.1) or (WP_000844219.1 or ECMP0215612_RS13710).
- D-Galactonate → 2-Dehydro-3-deoxy-D-galactonate + H2O in the cytosol. galactonate dehydratase (EC 4.2.1.6), encoded by ECMP0215612_RS22505 or ECMP0215612_RS22505.
- 2-Dehydro-3-deoxy-D-galactonate + ATP → 2-Dehydro-3-deoxy-D-galactonate 6-phosphate + ADP + H+ in the cytosol. 2-dehydro-3-deoxygalactonokinase (EC 2.7.1.58), encoded by WP_000127093.1 or ECMP0215612_RS22515.
- 2-Dehydro-3-deoxy-D-galactonate 6-phosphate ⇌ Glyceraldehyde 3-phosphate + Pyruvate in the cytosol. 2-dehydro-3-deoxy-6-phosphogalactonate aldolase (EC 4.1.2.21), encoded by ECMP0215612_RS22510 or ECMP0215612_RS19060.
- D-Tagatose 1,6-biphosphate ⇌ Dihydroxyacetone phosphate + Glyceraldehyde 3-phosphate in the cytosol. Tagatose-bisphosphate aldolase (EC 4.1.2.40), encoded by ECMP0215612_RS19450.
- Galactitol 1-phosphate + NAD+ ⇌ L-Tagatose 6-phosphate + NADH in the cytosol. galactitol-1-phosphate:NAD+ oxidoreductase, encoded by WP_000844219.1 or ECMP0215612_RS13710.
- 3-Ketolactose + H2O ⇌ 3-Keto-beta-D-galactose + beta D-glucose in the cytosol. 3-Ketolactose galactohydrolase, encoded by ECMP0215612_RS04140 or WP_001752174.1.
- H2O + Lactose → D-Galactose + D-glucose in the cytosol. b-galactosidase (EC 3.2.1.23), encoded by (WP_001752174.1 or ECMP0215612_RS04140) or (ECMP0215612_RS04140 or WP_001752174.1).
- ATP + D-Galactose → ADP + D-galactopyranose 1-phosphate + H+ in the cytosol. Galactokinase (EC 2.7.1.6), encoded by WP_001752309.1 or ECMP0215612_RS06090.
- D-galactopyranose 1-phosphate + H+ + UTP ⇌ Diphosphate + UDP-D-galactose(2-) in the cytosol. Galactose-1-Phosphate Uridylyltransferase (EC 2.7.7.10, 2.7.7.64), encoded by WP_000191525.1 or ECMP0215612_RS06095.
- UDPglucose ⇌ UDP-D-galactose(2-) in the cytosol. UDPglucose 4-Epimerase (EC 5.1.3.2), encoded by WP_001265438.1 or ECMP0215612_RS13435 or ECMP0215612_RS06100 or ECMP0215612_RS13490.
- D-galactopyranose 1-phosphate + UDPglucose ⇌ D-Glucose 1-phosphate + UDP-D-galactose(2-) in the cytosol. UDPglucose-Hexose-1-Phosphate Uridylyltransferase (EC 2.7.7.12), no gene assigned.
- D-Glucose 1-phosphate + H+ + UTP ⇌ Diphosphate + UDPglucose in the cytosol. UTP-Glucose-1-Phosphate Uridylyltransferase (EC 2.7.7.9), encoded by WP_000718995.1 or ECMP0215612_RS13485 or ECMP0215612_RS08980.